A KEGG organism pathway
Organism: Hydrogenophaga taeniospiralis (Prokaryotes > Bacteria > Betaproteobacteria > Hydrogenophaga) (part 6 of 9)
Genes are placed on KEGG's reference pathway by orthology. The organism may not use every step.

Further reactions:
  (25R)-3alpha,7alpha,12alpha-Trihydroxy-5beta-cholestan-26-oyl-CoA <=> (25S)-3alpha,7alpha,12alpha-Trihydroxy-5beta-cholestan-26-oyl-CoA (R08734, EC 5.1.99.4). Catalysed by alpha-methylacyl-CoA racemase: KI616_02460, KI616_21600, KI616_21685.
  (25R)-3alpha,7alpha-Dihydroxy-5beta-cholestanoyl-CoA <=> (25S)-3alpha,7alpha-Dihydroxy-5beta-cholestanoyl-CoA (R08739, EC 5.1.99.4). Catalysed by alpha-methylacyl-CoA racemase: KI616_02460, KI616_21600, KI616_21685.
  3-Hydroxypropionyl-CoA <=> Propenoyl-CoA. 3-Hydroxypropionyl-CoA <=> Propenoyl-CoA + H2O (R03045, EC 4.2.1.17). Catalysed by enoyl-CoA hydratase: KI616_04590; 3-hydroxyacyl-CoA dehydrogenase / enoyl-CoA hydratase / 3-hydroxybutyryl-CoA epimerase: KI616_10185.
  Propenoyl-CoA <=> Propanoyl-CoA. Propanoyl-CoA + NADP+ <=> Propenoyl-CoA + NADPH + H+ (R00919, EC 1.3.1.-). Catalysed by acrylyl-CoA reductase (NADPH): KI616_17450.
  3-Methylfumaryl-CoA <=> (3S)-Citramalyl-CoA. 3-Methylfumaryl-CoA + H2O <=> (3S)-Citramalyl-CoA (R09282, EC 4.2.1.153). Catalysed by 3-methylfumaryl-CoA hydratase: KI616_13915.
  3-Oxo-OPC8-CoA <=> OPC6-CoA. OPC6-CoA + Acetyl-CoA <=> CoA + 3-Oxo-OPC8-CoA (R07891, EC 2.3.1.16). Catalysed by acetyl-CoA acyltransferase: KI616_20440, KI616_21675, KI616_23545.
  3-Oxo-OPC6-CoA <=> OPC4-CoA. OPC4-CoA + Acetyl-CoA <=> CoA + 3-Oxo-OPC6-CoA (R07895, EC 2.3.1.16). Catalysed by acetyl-CoA acyltransferase: KI616_20440, KI616_21675, KI616_23545.
  3-Oxo-OPC4-CoA <=> (+)-7-Isojasmonic acid CoA. (+)-7-Isojasmonic acid CoA + Acetyl-CoA <=> CoA + 3-Oxo-OPC4-CoA (R07899, EC 2.3.1.16). Catalysed by acetyl-CoA acyltransferase: KI616_20440, KI616_21675, KI616_23545.
  2-Oxoglutarate + Acetyl-CoA <=> (R)-2-Hydroxybutane-1,2,4-tricarboxylate. Acetyl-CoA + H2O + 2-Oxoglutarate <=> (R)-2-Hydroxybutane-1,2,4-tricarboxylate + CoA (R00271, EC 2.3.3.14). Catalysed by homocitrate synthase NifV: nifV (KI616_07790).
  Acetoacetyl-CoA <=> (R)-3-Hydroxybutanoyl-CoA. (R)-3-Hydroxybutanoyl-CoA + NADP+ <=> Acetoacetyl-CoA + NADPH + H+ (R01977, EC 1.1.1.36). Catalysed by acetoacetyl-CoA reductase: phbB (KI616_13120), phbB (KI616_14190).
  (R)-3-Hydroxybutanoyl-CoA <=> Crotonoyl-CoA. (R)-3-Hydroxybutanoyl-CoA <=> Crotonoyl-CoA + H2O (R03027, EC 4.2.1.55). Catalysed by 3-hydroxybutyryl-CoA dehydratase: KI616_03430.
  2-Oxoglutarate <=> L-Glutamate. L-Glutamate + NADP+ + H2O <=> 2-Oxoglutarate + Ammonia + NADPH + H+ (R00248, EC 1.4.1.13, 1.4.1.3, 1.4.1.4). Catalysed by glutamate dehydrogenase (NAD(P)+): KI616_18750; glutamate dehydrogenase (NADP+): gdhA (KI616_16820); glutamate synthase (NADPH) large chain: KI616_06365; glutamate synthase (NADPH) small chain: KI616_06370.
  5'-Methylthioadenosine <=> 5-Methylthio-D-ribose. 5'-Methylthioadenosine + H2O <=> Adenine + 5-Methylthio-D-ribose (R01401, EC 3.2.2.9). Catalysed by adenosylhomocysteine nucleosidase: KI616_24830.
  5'-Methylthioadenosine <=> S-Methyl-5-thio-D-ribose 1-phosphate. 5'-Methylthioadenosine + Orthophosphate <=> Adenine + S-Methyl-5-thio-D-ribose 1-phosphate (R01402, EC 2.4.2.28). Catalysed by purine-nucleoside/S-methyl-5'-thioadenosine phosphorylase / adenosine deaminase: pgeF.
  4-Methylthio-2-oxobutanoic acid <=> L-Methionine. 4-Methylthio-2-oxobutanoic acid + L-Glutamate <=> L-Methionine + 2-Oxoglutarate (R07396, EC 2.6.1.57). Catalysed by aromatic-amino-acid transaminase: KI616_14050.
  Sirohydrochlorin <=> Cobalt-sirohydrochlorin. Sirohydrochlorin + Cobalt ion <=> Cobalt-sirohydrochlorin + 2 H+ (R05807, EC 4.99.1.3). Catalysed by sirohydrochlorin cobaltochelatase: KI616_12420.
  Cobyrinate <=> Cob(II)yrinate a,c diamide. Cobyrinate + 2 L-Glutamine + 2 ATP + 2 H2O <=> Cob(II)yrinate a,c diamide + 2 L-Glutamate + 2 ADP + 2 Orthophosphate (R05815, EC 6.3.5.11). Catalysed by cobyrinic acid a,c-diamide synthase: KI616_02575, KI616_14480.
  Geranylgeranyl diphosphate <=> Prephytoene diphosphate. 2 Geranylgeranyl diphosphate <=> Diphosphate + Prephytoene diphosphate (R02065, EC 2.5.1.32). Catalysed by 15-cis-phytoene synthase: hpnD (KI616_10775).
  Prephytoene diphosphate <=> 15-cis-Phytoene. Prephytoene diphosphate <=> Diphosphate + 15-cis-Phytoene (R04218, EC 2.5.1.32). Catalysed by 15-cis-phytoene synthase: hpnD.
  trans-Anhydromevalonate 5-phosphate <=> Isopentenyl phosphate. trans-Anhydromevalonate 5-phosphate <=> Isopentenyl phosphate + CO2 (R12895, EC 4.1.1.126). Catalysed by flavin prenyltransferase: KI616_25740.
  Isochorismate <=> 2-Succinyl-5-enolpyruvyl-6-hydroxy-3-cyclohexene-1-carboxylate. Isochorismate + 2-Oxoglutarate <=> 2-Succinyl-5-enolpyruvyl-6-hydroxy-3-cyclohexene-1-carboxylate + CO2 (R08165, EC 2.2.1.9). Catalysed by 2-succinyl-5-enolpyruvyl-6-hydroxy-3-cyclohexene-1-carboxylate synthase: KI616_15200.
  1,4-Dihydroxy-2-naphthoyl-CoA <=> 1,4-Dihydroxy-2-naphthoate. 1,4-Dihydroxy-2-naphthoyl-CoA + H2O <=> 1,4-Dihydroxy-2-naphthoate + CoA (R07262, EC 3.1.2.28). Catalysed by 1,4-dihydroxy-2-naphthoyl-CoA hydrolase: KI616_00720.
  L-2-Aminoadipate <=> 2-Oxoadipate. L-2-Aminoadipate + 2-Oxoglutarate <=> 2-Oxoadipate + L-Glutamate (R01939, EC 2.6.1.39). Catalysed by 2-aminoadipate transaminase: KI616_14355, KI616_24065.
  Hydrogenobyrinate <=> Hydrogenobyrinate a,c diamide. Hydrogenobyrinate + 2 L-Glutamine + 2 ATP + 2 H2O <=> Hydrogenobyrinate a,c diamide + 2 Orthophosphate + 2 L-Glutamate + 2 ADP (R05224, EC 6.3.5.9). Catalysed by cobyrinic acid a,c-diamide synthase: KI616_02575, KI616_14480.
  Hydrogenobyrinate a,c diamide <=> Cob(II)yrinate a,c diamide. Hydrogenobyrinate a,c diamide + Cobalt ion + ATP + H2O <=> Cob(II)yrinate a,c diamide + Orthophosphate + ADP + H+ (R05227, EC 6.6.1.2). Catalysed by cobaltochelatase CobN: cobN (KI616_04805).
  D-Glycerate <=> 2-Phospho-D-glycerate. D-Glycerate + ATP <=> 2-Phospho-D-glycerate + ADP (R08572, EC 2.7.1.165). Catalysed by glycerate 2-kinase: KI616_11950, KI616_21260.
  Uridine <=> alpha-D-Ribose 1-phosphate. Uridine + Orthophosphate <=> Uracil + alpha-D-Ribose 1-phosphate (R01876, EC 2.4.2.2). Catalysed by purine/pyrimidine-nucleoside phosphorylase: KI616_08270.
  1,4-Dihydroxy-2-naphthoate + all-trans-Polyprenyl diphosphate <=> Demethylmenaquinol. all-trans-Polyprenyl diphosphate + 1,4-Dihydroxy-2-naphthoate <=> Demethylmenaquinol + Diphosphate + CO2 (R10757, EC 2.5.1.74). Catalysed by 1,4-dihydroxy-2-naphthoate polyprenyltransferase: KI616_00440.
  Demethylmenaquinol <=> Menaquinol. Demethylmenaquinol + S-Adenosyl-L-methionine <=> Menaquinol + S-Adenosyl-L-homocysteine (R09736, EC 2.1.1.163). Catalysed by demethylmenaquinone methyltransferase / 2-methoxy-6-polyprenyl-1,4-benzoquinol methylase: ubiE, KI616_10450.
  5-Methoxy-2-methyl-3-(all-trans-polyprenyl)benzene-1,4-diol <=> 3-Demethylubiquinol. 5-Methoxy-2-methyl-3-(all-trans-polyprenyl)benzene-1,4-diol + Reduced acceptor + Oxygen <=> 3-Demethylubiquinol + Acceptor + H2O (R12067, EC 1.14.99.60). Catalysed by 3-demethoxyubiquinol 3-hydroxylase: coq7 (KI616_06165).
  D-Xylulose <=> D-Xylulose 5-phosphate. ATP + D-Xylulose <=> ADP + D-Xylulose 5-phosphate (R01639, EC 2.7.1.17). Catalysed by xylulokinase: xylB (KI616_17215).
  trans-Cinnamate <=> cis-3-(3-Carboxyethenyl)-3,5-cyclohexadiene-1,2-diol. trans-Cinnamate + Oxygen + NADH + H+ <=> cis-3-(3-Carboxyethenyl)-3,5-cyclohexadiene-1,2-diol + NAD+ (R06783, EC 1.14.12.19). Catalysed by 3-phenylpropionate/trans-cinnamate dioxygenase ferredoxin reductase component: KI616_18065; 3-phenylpropionate/trans-cinnamate dioxygenase ferredoxin component: KI616_20595.
  trans-3-Hydroxycinnamate <=> trans-2,3-Dihydroxycinnamate. trans-3-Hydroxycinnamate + Oxygen + NADH + H+ <=> trans-2,3-Dihydroxycinnamate + H2O + NAD+ (R06787, EC 1.14.13.127). Catalysed by 3-(3-hydroxy-phenyl)propionate hydroxylase: KI616_05710, KI616_11670, KI616_22730.
  p-Tolualdehyde <=> Toluate. p-Tolualdehyde + NADP+ + H2O <=> Toluate + NADPH + H+ (R05289, EC 1.2.1.28). Catalysed by benzaldehyde dehydrogenase (NAD): KI616_02470, KI616_20700, KI616_24720.
  2-Methylbenzaldehyde <=> o-Toluate. 2-Methylbenzaldehyde + NADP+ + H2O <=> o-Toluate + NADPH + H+ (R05663, EC 1.2.1.28). Catalysed by benzaldehyde dehydrogenase (NAD): KI616_02470, KI616_20700, KI616_24720.
  3-Methylbenzaldehyde <=> m-Methylbenzoate. 3-Methylbenzaldehyde + NADP+ + H2O <=> m-Methylbenzoate + NADPH + H+ (R05664, EC 1.2.1.28). Catalysed by benzaldehyde dehydrogenase (NAD): KI616_02470, KI616_20700, KI616_24720.
  Coproporphyrin III <=> Fe-coproporphyrin III. Fe-coproporphyrin III + 2 H+ <=> Coproporphyrin III + Fe2+ (R11329, EC 4.99.1.9). Catalysed by protoporphyrin/coproporphyrin ferrochelatase: hemH.
  Pyruvate <=> L-Alanine. L-Alanine + 2-Oxoglutarate <=> Pyruvate + L-Glutamate (R00258, EC 2.6.1.2). Catalysed by alanine-synthesizing transaminase: KI616_14620.
  Anthraniloyl-CoA <=> 2-Methylquinolin-4-ol. Anthraniloyl-CoA + 2 Malonyl-CoA <=> 2-Methylquinolin-4-ol + 3 CO2 + 3 CoA (R12049, EC 2.3.1.-). Catalysed by acyl carrier protein: KI616_10370, KI616_10380, KI616_14235, acpP (KI616_19995).
  Indoleglycerol phosphate <=> Indole. Indoleglycerol phosphate <=> Indole + D-Glyceraldehyde 3-phosphate (R02340, EC 4.2.1.20). Catalysed by tryptophan synthase alpha chain: trpA; tryptophan synthase beta chain: trpB.
  Nitrogen <=> Ammonia. 16 ATP + Nitrogen + 8 Reduced ferredoxin + 8 H+ + 16 H2O <=> 16 Orthophosphate + 16 ADP + 8 Oxidized ferredoxin + 2 Ammonia + Hydrogen (R05185, EC 1.18.6.1). Catalysed by nitrogenase molybdenum-iron protein alpha chain: nifD (KI616_08045); nitrogenase iron protein NifH: nifH (KI616_08040); nitrogenase molybdenum-iron protein beta chain: nifK (KI616_08050).
  Acetate <=> Acetyl-CoA. ATP + Acetate + CoA <=> AMP + Diphosphate + Acetyl-CoA (R00235, EC 6.2.1.1). Catalysed by acetyl-CoA synthetase: KI616_08210, acs (KI616_10900), acsA (KI616_14255).
  2-Aminomuconate semialdehyde <=> 2-Aminomuconate. 2-Aminomuconate semialdehyde + NAD+ + H2O <=> 2-Aminomuconate + H+ + NADH (R03889, EC 1.2.1.32). Catalysed by aminomuconate-semialdehyde/2-hydroxymuconate-6-semialdehyde dehydrogenase: KI616_01975.
  5,10-Methylenetetrahydrofolate <=> 5-Methyltetrahydrofolate. 5-Methyltetrahydrofolate + NAD+ <=> 5,10-Methylenetetrahydrofolate + NADH + H+ (R07168, EC 1.5.1.54). Catalysed by methylenetetrahydrofolate reductase (NADH): metF (KI616_04045).
  5-Aminopentanal <=> 5-Aminopentanoate. 5-Aminopentanal + NAD+ + H2O <=> 5-Aminopentanoate + NADH + H+ (R12215, EC 1.2.1.19). Catalysed by aminobutyraldehyde dehydrogenase: KI616_10270.
  Thiamin monophosphate <=> Thiamine. Thiamin monophosphate + H2O <=> Thiamine + Orthophosphate (R02135, EC 3.1.3.100). Catalysed by ribosome biogenesis GTPase / thiamine phosphate phosphatase: rsgA (KI616_08595), rsgA (KI616_21175).
  2-trans,6-trans-Farnesal <=> Farnesoic acid. 2-trans,6-trans-Farnesal + NAD+ + H2O <=> Farnesoic acid + NADH + H+ (R08146, EC 1.2.1.3). Catalysed by aldehyde dehydrogenase (NAD+): KI616_13900.
  Dethiobiotin <=> Biotin. Dethiobiotin + Sulfur donor + 2 S-Adenosyl-L-methionine + 2 e- + 2 H+ <=> Biotin + 2 L-Methionine + 2 5'-Deoxyadenosine (R01078, EC 2.8.1.6). Catalysed by biotin synthase: bioB (KI616_14445).
  Naphthalene <=> cis-1,2-Dihydronaphthalene-1,2-diol. Naphthalene + Oxygen + NADH + H+ <=> cis-1,2-Dihydronaphthalene-1,2-diol + NAD+ (R02968, EC 1.14.12.12). Catalysed by naphthalene 1,2-dioxygenase ferredoxin component: KI616_03145.
  2,5-Dihydroxypyridine <=> N-Formylmaleamic acid. 2,5-Dihydroxypyridine + Oxygen <=> N-Formylmaleamic acid (R09125, EC 1.13.11.9). Catalysed by 2,5-dihydroxypyridine 5,6-dioxygenase: KI616_00800.
  Maleic acid <=> Fumarate (R01087, EC 5.2.1.1). Catalysed by maleate isomerase: KI616_00220.
  Starch <=> Maltodextrin. Starch + n H2O <=> (n+1) Maltodextrin (R11261, EC 3.2.1.68). Catalysed by isoamylase: glgX (KI616_23120).
  L-Threonine <=> 2-Oxobutanoate. L-Threonine <=> 2-Oxobutanoate + Ammonia (R00996, EC 4.3.1.19). Catalysed by threonine dehydratase: KI616_00900, ilvA (KI616_06155), KI616_24085.
  S-Adenosyl-L-homocysteine <=> S-Ribosyl-L-homocysteine. S-Adenosyl-L-homocysteine + H2O <=> S-Ribosyl-L-homocysteine + Adenine (R00194, EC 3.2.2.9). Catalysed by adenosylhomocysteine nucleosidase: KI616_24830.
  Ammonia <=> L-Glutamine. ATP + L-Glutamate + Ammonia <=> ADP + Orthophosphate + L-Glutamine (R00253, EC 6.3.1.2). Catalysed by glutamine synthetase: KI616_00540, KI616_00580, glnT (KI616_05420), glnA (KI616_09540), KI616_13505, KI616_14280, KI616_23160.
  (2R)-3-Sulfolactate <=> 3-Sulfopyruvate. (2R)-3-Sulfolactate + NAD+ <=> 3-Sulfopyruvate + NADH + H+ (R07136, EC 1.1.1.37). Catalysed by malate dehydrogenase: KI616_19815.
  L-Arginine <=> L-Ornithine + Urea. L-Arginine + H2O <=> L-Ornithine + Urea (R00551, EC 3.5.3.1). Catalysed by arginase: rocF (KI616_23720).
  D-Glyceraldehyde <=> D-Glycerate. D-Glyceraldehyde + H2O + Oxidized ferredoxin <=> D-Glycerate + H+ + Reduced ferredoxin (R08571, EC 1.2.7.5). Catalysed by aldehyde:ferredoxin oxidoreductase: KI616_09275.
  Sedoheptulose 7-phosphate <=> D-glycero-beta-D-manno-Heptose 7-phosphate (R05645, EC 5.3.1.28). Catalysed by D-sedoheptulose 7-phosphate isomerase: KI616_02875.
  D-glycero-beta-D-manno-Heptose 1,7-bisphosphate <=> D-glycero-beta-D-manno-Heptose 1-phosphate. D-glycero-beta-D-manno-Heptose 1,7-bisphosphate + H2O <=> D-glycero-beta-D-manno-Heptose 1-phosphate + Orthophosphate (R05647, EC 3.1.3.82). Catalysed by D-glycero-D-manno-heptose 1,7-bisphosphate phosphatase: gmhB.
  Propanoyl-CoA <=> Propenoyl-CoA. Electron-transferring flavoprotein + Propanoyl-CoA <=> Reduced electron-transferring flavoprotein + Propenoyl-CoA (R04432, EC 1.3.8.1). Catalysed by butyryl-CoA dehydrogenase: KI616_03835.
  3-Oxopropanoate <=> Acetyl-CoA. 3-Oxopropanoate + CoA + NAD+ <=> Acetyl-CoA + CO2 + NADH + H+ (R00705, EC 1.2.1.18, 1.2.1.27). Catalysed by malonate-semialdehyde dehydrogenase (acetylating) / methylmalonate-semialdehyde dehydrogenase: KI616_25495.
  3-Oxopropanoate <=> Acetyl-CoA. 3-Oxopropanoate + CoA + NADP+ <=> Acetyl-CoA + CO2 + NADPH + H+ (R00706, EC 1.2.1.18). Catalysed by malonate-semialdehyde dehydrogenase (acetylating) / methylmalonate-semialdehyde dehydrogenase: KI616_25495.
  2-Hydroxycyclohexane-1-carbonyl-CoA <=> 2-Oxocyclohexane-1-carbonyl-CoA. 2-Hydroxycyclohexane-1-carbonyl-CoA + NAD+ <=> 2-Oxocyclohexane-1-carbonyl-CoA + NADH + H+ (R05582, EC 1.1.1.-). Catalysed by 2-hydroxycyclohexanecarboxyl-CoA dehydrogenase: KI616_05355.
  Acetoacetate <=> (R)-3-Hydroxybutanoate. (R)-3-Hydroxybutanoate + NAD+ <=> Acetoacetate + NADH + H+ (R01361, EC 1.1.1.30). Catalysed by 3-hydroxybutyrate dehydrogenase: KI616_11230.
  1-Dephospho-KDO2-lipid A <=> 1-PEtN-KDO2-lipid A. Phosphatidylethanolamine + 1-Dephospho-KDO2-lipid A <=> Diacylglycerol + 1-PEtN-KDO2-lipid A (R12202, EC 2.7.8.43). Catalysed by lipid A ethanolaminephosphotransferase: KI616_25885.
  4'-Dephosphorylated 1-PEtN-KDO-lipid A <=> H. pylori KDO-lipid A. 4'-Dephosphorylated 1-PEtN-KDO-lipid A + H2O <=> H. pylori KDO-lipid A + (R)-3-(Tetradecanoyloxy)hexadecanoic acid (R12204, EC 3.1.1.-). Catalysed by lipid A 3-O-deacylase: KI616_13185.
  dTDP-4-oxo-6-deoxy-D-glucose <=> dTDP-3,4-dioxo-2,6-dideoxy-D-glucose. dTDP-4-oxo-6-deoxy-D-glucose <=> dTDP-3,4-dioxo-2,6-dideoxy-D-glucose + H2O (R05518, EC 4.2.1.159). Catalysed by dTDP-4-dehydro-6-deoxy-alpha-D-glucopyranose 2,3-dehydratase: KI616_09480.
  L-Serine <=> Pyruvate. L-Serine <=> Pyruvate + Ammonia (R00220, EC 4.3.1.17, 4.3.1.19). Catalysed by L-serine dehydratase: KI616_23480; threonine dehydratase: KI616_00900, ilvA, KI616_24085.
  3-Aminopropanal <=> beta-Alanine. 3-Aminopropanal + NAD+ + H2O <=> beta-Alanine + NADH + H+ (R00904, EC 1.2.1.3). Catalysed by aldehyde dehydrogenase (NAD+): KI616_13900.
  CDP-4-dehydro-6-deoxy-D-glucose <=> CDP-4-dehydro-3,6-dideoxy-D-glucose. CDP-4-dehydro-3,6-dideoxy-D-glucose + NAD+ + H2O <=> CDP-4-dehydro-6-deoxy-D-glucose + NADH + H+ (R03391, EC 1.17.1.1). Catalysed by CDP-4-dehydro-6-deoxyglucose reductase, E3: KI616_02665, KI616_03570, KI616_05525, KI616_22805.
  CDP-4-dehydro-6-deoxy-D-glucose <=> CDP-4-dehydro-3,6-dideoxy-D-glucose. CDP-4-dehydro-3,6-dideoxy-D-glucose + NADP+ + H2O <=> CDP-4-dehydro-6-deoxy-D-glucose + NADPH + H+ (R03392, EC 1.17.1.1). Catalysed by CDP-4-dehydro-6-deoxyglucose reductase, E3: KI616_02665, KI616_03570, KI616_05525, KI616_22805.
  L-Histidine <=> Hercynine. L-Histidine + 3 S-Adenosyl-L-methionine + H+ <=> Hercynine + 3 S-Adenosyl-L-homocysteine (R01169, EC 2.1.1.44). Catalysed by L-histidine Nalpha-methyltransferase: egtD (KI616_07160).
  1D-myo-Inositol 3-phosphate <=> myo-Inositol. 1D-myo-Inositol 3-phosphate + H2O <=> myo-Inositol + Orthophosphate (R01187, EC 3.1.3.25). Catalysed by myo-inositol-1(or 4)-monophosphatase: KI616_19160.
  N4-Acetylaminobutanal <=> 4-Acetamidobutanoate. N4-Acetylaminobutanal + NAD+ + H2O <=> 4-Acetamidobutanoate + NADH + H+ (R05050, EC 1.2.1.3). Catalysed by aldehyde dehydrogenase (NAD+): KI616_13900.
  gamma-L-Glutamylputrescine <=> gamma-Glutamyl-gamma-aminobutyraldehyde. gamma-L-Glutamylputrescine + H2O + Oxygen <=> gamma-Glutamyl-gamma-aminobutyraldehyde + Ammonia + Hydrogen peroxide (R07415, EC 1.4.3.-). Catalysed by gamma-glutamylputrescine oxidase: KI616_00510.
  (S)-Malate <=> Pyruvate + CO2. (S)-Malate + NADP+ <=> Pyruvate + CO2 + NADPH + H+ (R00216, EC 1.1.1.40). Catalysed by malate dehydrogenase (oxaloacetate-decarboxylating)(NADP+): KI616_21385, KI616_26640.
  1-Acyl-sn-glycerol 3-phosphate <=> Phosphatidate. Phosphatidate + CoA <=> 1-Acyl-sn-glycerol 3-phosphate + Acyl-CoA (R02241, EC 2.3.1.51). Catalysed by 1-acyl-sn-glycerol-3-phosphate acyltransferase: KI616_03780, KI616_04740.
  1,2-Diacyl-sn-glycerol <=> Triacylglycerol. Triacylglycerol + CoA <=> 1,2-Diacyl-sn-glycerol + Acyl-CoA (R02251, EC 2.3.1.20). Catalysed by wax synthase / diacylglycerol O-acyltransferase: KI616_23640.
  (S)-1-Pyrroline-5-carboxylate <=> L-Proline. L-Proline + NAD+ <=> (S)-1-Pyrroline-5-carboxylate + NADH + H+ (R01248, EC 1.5.1.2). Catalysed by pyrroline-5-carboxylate reductase: KI616_03175.
  Prephenate <=> L-Arogenate. Oxaloacetate + L-Arogenate <=> L-Aspartate + Prephenate (R01731, EC 2.6.1.57). Catalysed by aromatic-amino-acid transaminase: KI616_14050.
  alpha-D-Glucose 6-phosphate <=> D-Glucose 1-phosphate. D-Glucose 1-phosphate <=> alpha-D-Glucose 6-phosphate (R00959, EC 5.4.2.2). Catalysed by phosphoglucomutase: KI616_16875.
  Siroheme <=> 12,18-Didecarboxysiroheme. Siroheme <=> 12,18-Didecarboxysiroheme + 2 CO2 (R12000, EC 4.1.1.111). Catalysed by siroheme decarboxylase: KI616_18925, KI616_18930, KI616_18935.
  L-Arogenate <=> L-Phenylalanine. L-Arogenate <=> L-Phenylalanine + H2O + CO2 (R00691, EC 4.2.1.51). Catalysed by chorismate mutase / prephenate dehydratase: pheA.
  UDP-glucuronate <=> UDP-D-xylose. UDP-glucuronate <=> UDP-D-xylose + CO2 (R01384, EC 4.1.1.35). Catalysed by UDP-glucuronate decarboxylase: KI616_08865.
  Nitrate <=> Nitrite. Nitrate + Hydroquinone <=> Nitrite + Quinone + H2O (R09497, EC 1.7.5.1). Catalysed by nitrate reductase / nitrite oxidoreductase, alpha subunit: KI616_25675; nitrate reductase / nitrite oxidoreductase, beta subunit: narH; nitrate reductase gamma subunit: narI.
  D-Arginine <=> 5-Guanidino-2-oxopentanoate. D-Arginine + Acceptor + H2O <=> 5-Guanidino-2-oxopentanoate + Ammonia + Reduced acceptor (R11018, EC 1.4.99.6). Catalysed by D-arginine dehydrogenase: KI616_18325.
  UDP-N-acetyl-alpha-D-glucosamine <=> UDP-N-acetyl-D-mannosamine (R00420, EC 5.1.3.14). Catalysed by UDP-N-acetylglucosamine 2-epimerase (non-hydrolysing): wecB (KI616_08755).
  Hexadecanoic acid <=> Palmitoyl-CoA. ATP + Hexadecanoic acid + CoA <=> AMP + Palmitoyl-CoA + Diphosphate (R01280, EC 6.2.1.3). Catalysed by long-chain-fatty-acid---CoA ligase: KI616_03725, KI616_21310, KI616_21620, KI616_22580, KI616_23235, KI616_23905, KI616_24835.
  Ubiquinone + NADH + H+ => Ubiquinol + NAD+. Ubiquinone + NADH + H+ + 4 H+ <=> Ubiquinol + NAD+ + 4 H+ (R11945, EC 7.1.1.2). Catalysed by NADH-quinone oxidoreductase subunit A: KI616_18835; NADH-quinone oxidoreductase subunit B: KI616_18830; NADH-quinone oxidoreductase subunit C: KI616_18825; NADH-quinone oxidoreductase subunit D: KI616_18820; NADH-quinone oxidoreductase subunit E: KI616_18815; NADH-quinone oxidoreductase subunit F: nuoF (KI616_18810); NADH-quinone oxidoreductase subunit G: nuoG (KI616_18805); NADH-quinone oxidoreductase subunit H: nuoH (KI616_18800); NADH-quinone oxidoreductase subunit I: nuoI (KI616_18795); NADH-quinone oxidoreductase subunit J: KI616_18790; NADH-quinone oxidoreductase subunit K: nuoK (KI616_18785); NADH-quinone oxidoreductase subunit L: nuoL (KI616_18780); NADH-quinone oxidoreductase subunit M: KI616_18775; NADH-quinone oxidoreductase subunit N: nuoN (KI616_18770).
  D-Ribose 5-phosphate <=> 5-Phospho-alpha-D-ribose 1-diphosphate. ATP + D-Ribose 5-phosphate <=> AMP + 5-Phospho-alpha-D-ribose 1-diphosphate (R01049, EC 2.7.6.1). Catalysed by ribose-phosphate pyrophosphokinase: KI616_07450, KI616_14260.
  Thiosulfate <=> Sulfate. Thiosulfate + 5 H2O + 8 Ferricytochrome c <=> 2 Sulfate + 8 Ferrocytochrome c + 10 H+ (R10151). Catalysed by L-cysteine S-thiosulfotransferase: soxA (KI616_20160); L-cysteine S-thiosulfotransferase: soxX (KI616_20155); S-sulfosulfanyl-L-cysteine sulfohydrolase: soxB (KI616_20150); sulfane dehydrogenase subunit SoxC: soxC (KI616_20185); sulfur-oxidizing protein SoxY: KI616_09115, soxY (KI616_20170); sulfur-oxidizing protein SoxZ: soxZ (KI616_20165); S-disulfanyl-L-cysteine oxidoreductase SoxD: KI616_20180.
  Anthranilate <=> Catechol. Anthranilate + Oxygen + NADH + H+ <=> Catechol + Ammonia + CO2 + NAD+ (R00823, EC 1.14.12.1). Catalysed by anthranilate 1,2-dioxygenase large subunit: KI616_03585; anthranilate 1,2-dioxygenase small subunit: KI616_03580.
  Anthranilate <=> Catechol. Anthranilate + Oxygen + NADPH + H+ <=> Catechol + Ammonia + CO2 + NADP+ (R00825, EC 1.14.12.1). Catalysed by anthranilate 1,2-dioxygenase large subunit: KI616_03585; anthranilate 1,2-dioxygenase small subunit: KI616_03580.
  Salicylate <=> 2,5-Dihydroxybenzoate. Salicylate + NADH + Oxygen + H+ <=> 2,5-Dihydroxybenzoate + NAD+ + H2O (R07709, EC 1.14.13.172). Catalysed by naphthalene 1,2-dioxygenase ferredoxin component: KI616_03145; salicylate 5-hydroxylase large subunit: KI616_03135; salicylate 5-hydroxylase small subunit: KI616_03140.
  Salicylate <=> 2,5-Dihydroxybenzoate. Salicylate + NADPH + Oxygen + H+ <=> 2,5-Dihydroxybenzoate + NADP+ + H2O (R07710, EC 1.14.13.172). Catalysed by naphthalene 1,2-dioxygenase ferredoxin component: KI616_03145; salicylate 5-hydroxylase large subunit: KI616_03135; salicylate 5-hydroxylase small subunit: KI616_03140.
  Hydrogen sulfide <=> Sulfur. Hydrogen sulfide + 2 Ferricytochrome c <=> Sulfur + 2 Ferrocytochrome c + 2 H+ (R09499, EC 1.8.2.3). Catalysed by sulfide dehydrogenase [flavocytochrome c] flavoprotein chain: KI616_20200, KI616_23715, KI616_26775; cytochrome subunit of sulfide dehydrogenase: KI616_20195.
  2-Oxoadipate <=> Glutaryl-CoA. 2-Oxoadipate + CoA + NAD+ <=> Glutaryl-CoA + CO2 + NADH + H+ (R01933, EC 1.2.1.-). Catalysed by dihydrolipoyl dehydrogenase: lpdA; 2-oxoglutarate dehydrogenase E2 component (dihydrolipoamide succinyltransferase): odhB.
  Malonyl-[acyl-carrier protein] + Hexadecanoyl-[acp] <=> 3-Oxostearoyl-[acp]. Hexadecanoyl-[acp] + Malonyl-[acyl-carrier protein] <=> 3-Oxostearoyl-[acp] + Acyl-carrier protein + CO2 (R07762, EC 2.3.1.179, 2.3.1.41). Catalysed by 3-oxoacyl-[acyl-carrier-protein] synthase I: KI616_10420; 3-oxoacyl-[acyl-carrier-protein] synthase II: KI616_10375, fabF.
  3-Oxostearoyl-[acp] <=> (3R)-3-Hydroxyoctadecanoyl-[acyl-carrier protein]. 3-Oxostearoyl-[acp] + NADPH + H+ <=> (3R)-3-Hydroxyoctadecanoyl-[acyl-carrier protein] + NADP+ (R07763, EC 1.1.1.100). Catalysed by 3-oxoacyl-[acyl-carrier protein] reductase: KI616_00355, fabG, KI616_13905, KI616_21720, KI616_22420.
  (3R)-3-Hydroxyoctadecanoyl-[acyl-carrier protein] <=> (2E)-Octadecenoyl-[acp]. (3R)-3-Hydroxyoctadecanoyl-[acyl-carrier protein] <=> (2E)-Octadecenoyl-[acp] + H2O (R07764, EC 2.3.1.-, 4.2.1.-). Catalysed by 3-hydroxyacyl-[acyl-carrier-protein] dehydratase: fabZ.
  (2E)-Octadecenoyl-[acp] <=> Octadecanoyl-[acyl-carrier protein]. (2E)-Octadecenoyl-[acp] + NADH + H+ <=> Octadecanoyl-[acyl-carrier protein] + NAD+ (R07765, EC 1.3.1.9). Catalysed by enoyl-[acyl-carrier protein] reductase I: fabI.
  Octanoic acid <=> [Lipoyl-carrier protein E2]-N6-octanoyl-L-lysine. ATP + Octanoic acid + Lipoyl-carrier protein E2 <=> [Lipoyl-carrier protein E2]-N6-octanoyl-L-lysine + AMP + Diphosphate (R12429, EC 6.3.1.20). Catalysed by lipoate---protein ligase: KI616_18585.
  Retinol <=> Retinal. Retinol + NAD+ <=> Retinal + NADH + H+ (R02124, EC 1.1.1.1). Catalysed by S-(hydroxymethyl)glutathione dehydrogenase / alcohol dehydrogenase: KI616_21340; alcohol dehydrogenase, propanol-preferring: KI616_18670.
  CoA <=> Acyl-carrier protein. CoA + Apo-[acyl-carrier protein] <=> Adenosine 3',5'-bisphosphate + Acyl-carrier protein (R01625, EC 2.7.8.7). Catalysed by holo-[acyl-carrier protein] synthase: acpS (KI616_19925).
  Acetyl-CoA <=> Malonyl-CoA. Malonyl-CoA <=> Acetyl-CoA + CO2 (R00233, EC 4.1.1.9). Catalysed by malonyl-CoA decarboxylase: KI616_10935.
  Acetoacetyl-CoA <=> Acetoacetate. Succinyl-CoA + Acetoacetate <=> Succinate + Acetoacetyl-CoA (R00410, EC 2.8.3.5). Catalysed by 3-oxoacid CoA-transferase subunit A: KI616_10110; 3-oxoacid CoA-transferase subunit B: KI616_10115.
  Acetoacetyl-CoA <=> Acetoacetate. ATP + Acetoacetate + CoA <=> AMP + Diphosphate + Acetoacetyl-CoA (R01357, EC 6.2.1.16). Catalysed by acetoacetyl-CoA synthetase: KI616_00750.
  Acetoacetyl-CoA <=> (S)-3-Hydroxybutanoyl-CoA. (S)-3-Hydroxybutanoyl-CoA + NADP+ <=> Acetoacetyl-CoA + NADPH + H+ (R01976, EC 1.1.1.157). Catalysed by 3-hydroxybutyryl-CoA dehydrogenase: KI616_12490, KI616_12845, KI616_23735.
  (S)-3-Hydroxybutanoyl-CoA <=> (R)-3-Hydroxybutanoyl-CoA (R03276, EC 5.1.2.3). Catalysed by 3-hydroxyacyl-CoA dehydrogenase / enoyl-CoA hydratase / 3-hydroxybutyryl-CoA epimerase: KI616_10185.
  (R)-3-Hydroxybutanoyl-CoA <=> Poly-beta-hydroxybutyrate. n (R)-3-Hydroxybutanoyl-CoA <=> Poly-beta-hydroxybutyrate + n CoA (R04254, EC 2.3.1.304). Catalysed by poly[(R)-3-hydroxyalkanoate] polymerase subunit PhaC: KI616_13130, phaC (KI616_14200).
  Poly-beta-hydroxybutyrate <=> (R)-3-((R)-3-Hydroxybutanoyloxy)butanoate. Poly-beta-hydroxybutyrate + H2O <=> Poly[(R)-3-hydroxybutanoate]x + (R)-3-((R)-3-Hydroxybutanoyloxy)butanoate (R05118, EC 3.1.1.75). Catalysed by poly(3-hydroxybutyrate) depolymerase: phaZ (KI616_09660), phaZ (KI616_14095).
  3-Oxopropanoate <=> beta-Alanine. L-Alanine + 3-Oxopropanoate <=> Pyruvate + beta-Alanine (R00907, EC 2.6.1.18). Catalysed by beta-alanine--pyruvate transaminase: KI616_02955.
  3-Oxopropanoate <=> beta-Alanine. beta-Alanine + 2-Oxoglutarate <=> 3-Oxopropanoate + L-Glutamate (R00908, EC 2.6.1.19). Catalysed by 4-aminobutyrate aminotransferase: gabT.
  Propanoyl-CoA <=> Propanoyl phosphate. Propanoyl-CoA + Orthophosphate <=> Propanoyl phosphate + CoA (R00921, EC 2.3.1.8). Catalysed by phosphate acetyltransferase: KI616_13110.
  Methylmalonate <=> (R)-Methylmalonyl-CoA. Methylmalonate + CoA + ATP <=> (R)-Methylmalonyl-CoA + AMP + Diphosphate (R03383, EC 6.2.1.-). Catalysed by malonyl-CoA/methylmalonyl-CoA synthetase: KI616_10950.
  Propanoyl-CoA <=> 2-Methylacetoacetyl-CoA. Propanoyl-CoA + Acetyl-CoA <=> CoA + 2-Methylacetoacetyl-CoA (R00927, EC 2.3.1.16). Catalysed by acetyl-CoA acyltransferase: KI616_20440, KI616_21675, KI616_23545.
  2,5-Dichloro-4-oxohex-2-enedioate <=> 2,5-Dichloro-carboxymethylenebut-2-en-4-olide. 2,5-Dichloro-carboxymethylenebut-2-en-4-olide + H2O <=> 2,5-Dichloro-4-oxohex-2-enedioate (R06835, EC 3.1.1.45). Catalysed by carboxymethylenebutenolidase: KI616_02070, KI616_16475, KI616_17375, KI616_20415.
  L-Glutamate <=> L-Glutamine. L-Glutamine + H2O <=> L-Glutamate + Ammonia (R00256, EC 3.5.1.2, 6.3.5.5). Catalysed by glutaminase: KI616_19295; carbamoyl-phosphate synthase large subunit: carB; carbamoyl-phosphate synthase small subunit: carA.
  L-Glutamate <=> D-Glutamate (R00260, EC 5.1.1.3). Catalysed by glutamate racemase: murI (KI616_10880).
  2-Oxoglutarate <=> L-Glutamate. 2 L-Glutamate + NADP+ <=> L-Glutamine + 2-Oxoglutarate + NADPH + H+ (R00114, EC 1.4.1.13). Catalysed by glutamate synthase (NADPH) large chain: KI616_06365; glutamate synthase (NADPH) small chain: KI616_06370.
  L-Glutamate <=> (S)-1-Pyrroline-5-carboxylate. (S)-1-Pyrroline-5-carboxylate + NAD+ + 2 H2O <=> L-Glutamate + NADH + H+ (R00707, EC 1.2.1.88). Catalysed by RHH-type transcriptional regulator, proline utilization regulon repressor / proline dehydrogenase / delta 1-pyrroline-5-carboxylate dehydrogenase: KI616_02915.
  2-Oxoglutarate <=> L-Glutamate. L-Glutamate + NAD+ + H2O <=> 2-Oxoglutarate + Ammonia + NADH + H+ (R00243, EC 1.4.1.3). Catalysed by glutamate dehydrogenase (NAD(P)+): KI616_18750.
  Glyoxylate <=> 2-Hydroxy-3-oxopropanoate. 2 Glyoxylate <=> 2-Hydroxy-3-oxopropanoate + CO2 (R00013, EC 4.1.1.47). Catalysed by tartronate-semialdehyde synthase: gcl (KI616_21275).
  2-Hydroxy-3-oxopropanoate <=> 2-Dehydro-3-deoxy-D-glucarate. 2-Hydroxy-3-oxopropanoate + Pyruvate <=> 2-Dehydro-3-deoxy-D-glucarate (R03277, EC 4.1.2.20). Catalysed by 2-dehydro-3-deoxyglucarate aldolase: KI616_02430.
  Glyoxylate <=> Glycolate. Glycolate + NADP+ <=> Glyoxylate + NADPH + H+ (R00465, EC 1.1.1.79). Catalysed by glyoxylate/hydroxypyruvate/2-ketogluconate reductase: KI616_17655; glyoxylate/hydroxypyruvate reductase: KI616_03955.

Name of this pathway: Metabolic pathways - Hydrogenophaga taeniospiralis
KEGG pathway htn01100
